Biosynthesis of amino acids - Campylobacter jejuni subsp. jejuni 81-176
KEGG pathway cjj01230
Organism: Campylobacter jejuni subsp. jejuni 81-176 (Prokaryotes > Bacteria > Campylobacterota > Campylobacter)
Genes are placed on KEGG's reference pathway by orthology. The organism may not use every step.
Class: Pathway map

Valine/isoleucine biosynthesis, pyruvate => valine / 2-oxobutanoate => isoleucine (module M00019, complete in this genome)
1. Pyruvate => (S)-2-Acetolactate. (S)-2-Acetolactate + CO2 <=> 2 Pyruvate (R00226, EC 2.2.1.6). Catalysed by acetolactate synthase I/II/III large subunit: ilvB (CJJ81176_0602); acetolactate synthase I/III small subunit: ilvH (CJJ81176_0603).
2. (S)-2-Acetolactate <=> 3-Hydroxy-3-methyl-2-oxobutanoic acid (R05071, EC 1.1.1.86). Catalysed by ketol-acid reductoisomerase: ilvC (CJJ81176_0660).
3. 3-Hydroxy-3-methyl-2-oxobutanoic acid => (R)-2,3-Dihydroxy-3-methylbutanoate. (R)-2,3-Dihydroxy-3-methylbutanoate + NADP+ <=> 3-Hydroxy-3-methyl-2-oxobutanoic acid + NADPH + H+ (R04440, EC 1.1.1.86). Catalysed by ketol-acid reductoisomerase: ilvC.
* Alternative to steps 2-3: (S)-2-Acetolactate => (R)-2,3-Dihydroxy-3-methylbutanoate. (R)-2,3-Dihydroxy-3-methylbutanoate + NADP+ <=> (S)-2-Acetolactate + NADPH + H+ (R04439, EC 1.1.1.86). Catalysed by ketol-acid reductoisomerase: ilvC.
4. (R)-2,3-Dihydroxy-3-methylbutanoate => 3-Methyl-2-oxobutanoic acid. (R)-2,3-Dihydroxy-3-methylbutanoate <=> 3-Methyl-2-oxobutanoic acid + H2O (R04441, EC 4.2.1.9). Catalysed by dihydroxy-acid dehydratase: ilvD (CJJ81176_0039).
5. 3-Methyl-2-oxobutanoic acid <=> L-Valine. L-Valine + 2-Oxoglutarate <=> 3-Methyl-2-oxobutanoic acid + L-Glutamate (R01214, EC 2.6.1.42). Catalysed by branched-chain amino acid aminotransferase: ilvE (CJJ81176_0296).
6. New starting compound: 2-Oxobutanoate => (S)-2-Aceto-2-hydroxybutanoate. Pyruvate + 2-Oxobutanoate <=> (S)-2-Aceto-2-hydroxybutanoate + CO2 (R08648, EC 2.2.1.6). Catalysed by acetolactate synthase I/II/III large subunit: ilvB; acetolactate synthase I/III small subunit: ilvH.
7. (S)-2-Aceto-2-hydroxybutanoate <=> (R)-3-Hydroxy-3-methyl-2-oxopentanoate (R05069, EC 1.1.1.86). Catalysed by ketol-acid reductoisomerase: ilvC.
8. (R)-3-Hydroxy-3-methyl-2-oxopentanoate => (R)-2,3-Dihydroxy-3-methylpentanoate. (R)-2,3-Dihydroxy-3-methylpentanoate + NADP+ <=> (R)-3-Hydroxy-3-methyl-2-oxopentanoate + NADPH + H+ (R05068, EC 1.1.1.86). Catalysed by ketol-acid reductoisomerase: ilvC.
9. (R)-2,3-Dihydroxy-3-methylpentanoate => (S)-3-Methyl-2-oxopentanoic acid. (R)-2,3-Dihydroxy-3-methylpentanoate <=> (S)-3-Methyl-2-oxopentanoic acid + H2O (R05070, EC 4.2.1.9). Catalysed by dihydroxy-acid dehydratase: ilvD.
10. (S)-3-Methyl-2-oxopentanoic acid <=> L-Isoleucine. L-Isoleucine + 2-Oxoglutarate <=> (S)-3-Methyl-2-oxopentanoic acid + L-Glutamate (R02199, EC 2.6.1.42). Catalysed by branched-chain amino acid aminotransferase: ilvE.

Lysine biosynthesis, succinyl-DAP pathway, aspartate => lysine (module M00016, complete in this genome)
1. L-Aspartate => 4-Phospho-L-aspartate. ATP + L-Aspartate <=> ADP + 4-Phospho-L-aspartate (R00480, EC 2.7.2.4). Catalysed by aspartate kinase: CJJ81176_0610.
2. 4-Phospho-L-aspartate => L-Aspartate 4-semialdehyde. L-Aspartate 4-semialdehyde + Orthophosphate + NADP+ <=> 4-Phospho-L-aspartate + NADPH + H+ (R02291, EC 1.2.1.11). Catalysed by aspartate-semialdehyde dehydrogenase: asd (CJJ81176_1042).
3. L-Aspartate 4-semialdehyde => (2S,4S)-4-Hydroxy-2,3,4,5-tetrahydrodipicolinate. L-Aspartate 4-semialdehyde + Pyruvate <=> (2S,4S)-4-Hydroxy-2,3,4,5-tetrahydrodipicolinate + H2O (R10147, EC 4.3.3.7). Catalysed by 4-hydroxy-tetrahydrodipicolinate synthase: dapA (CJJ81176_0827).
4. (2S,4S)-4-Hydroxy-2,3,4,5-tetrahydrodipicolinate => 2,3,4,5-Tetrahydrodipicolinate. 2,3,4,5-Tetrahydrodipicolinate + NAD+ + H2O <=> (2S,4S)-4-Hydroxy-2,3,4,5-tetrahydrodipicolinate + NADH + H+ (R04198, EC 1.17.1.8). Catalysed by 4-hydroxy-tetrahydrodipicolinate reductase: dapB (CJJ81176_0228). Alternatively: 2,3,4,5-Tetrahydrodipicolinate + NADP+ + H2O <=> (2S,4S)-4-Hydroxy-2,3,4,5-tetrahydrodipicolinate + NADPH + H+ (R04199, EC 1.17.1.8). Catalysed by 4-hydroxy-tetrahydrodipicolinate reductase: dapB.
5. 2,3,4,5-Tetrahydrodipicolinate => N-Succinyl-2-L-amino-6-oxoheptanedioate. Succinyl-CoA + 2,3,4,5-Tetrahydrodipicolinate + H2O <=> CoA + N-Succinyl-2-L-amino-6-oxoheptanedioate (R04365, EC 2.3.1.117). Catalysed by 2,3,4,5-tetrahydropyridine-2,6-dicarboxylate N-succinyltransferase: CJJ81176_1592.
6. N-Succinyl-2-L-amino-6-oxoheptanedioate => N-Succinyl-LL-2,6-diaminoheptanedioate. N-Succinyl-LL-2,6-diaminoheptanedioate + 2-Oxoglutarate <=> N-Succinyl-2-L-amino-6-oxoheptanedioate + L-Glutamate (R04475, EC 2.6.1.17). Catalysed by acetylornithine/N-succinyldiaminopimelate aminotransferase: argD (CJJ81176_0252).
7. N-Succinyl-LL-2,6-diaminoheptanedioate => LL-2,6-Diaminoheptanedioate. N-Succinyl-LL-2,6-diaminoheptanedioate + H2O <=> Succinate + LL-2,6-Diaminoheptanedioate (R02734, EC 3.5.1.18). Catalysed by succinyl-diaminopimelate desuccinylase: dapE (CJJ81176_1069).
8. LL-2,6-Diaminoheptanedioate <=> meso-2,6-Diaminoheptanedioate (R02735, EC 5.1.1.7). Catalysed by diaminopimelate epimerase: dapF (CJJ81176_1516).
9. meso-2,6-Diaminoheptanedioate => L-Lysine. meso-2,6-Diaminoheptanedioate <=> L-Lysine + CO2 (R00451, EC 4.1.1.20). Catalysed by diaminopimelate decarboxylase: lysA (CJJ81176_0336).

Histidine biosynthesis, PRPP => histidine (module M00026, complete in this genome)
1. 5-Phospho-alpha-D-ribose 1-diphosphate => 1-(5-Phospho-D-ribosyl)-ATP. 1-(5-Phospho-D-ribosyl)-ATP + Diphosphate <=> ATP + 5-Phospho-alpha-D-ribose 1-diphosphate (R01071, EC 2.4.2.17). Catalysed by ATP phosphoribosyltransferase: hisG (CJJ81176_1584).
2. 1-(5-Phospho-D-ribosyl)-ATP => Phosphoribosyl-AMP. 1-(5-Phospho-D-ribosyl)-ATP + H2O <=> Phosphoribosyl-AMP + Diphosphate (R04035, EC 3.6.1.31). Catalysed by phosphoribosyl-AMP cyclohydrolase / phosphoribosyl-ATP pyrophosphohydrolase: hisI (CJJ81176_1591).
3. Phosphoribosyl-AMP => 5-(5-Phospho-D-ribosylaminoformimino)-1-(5-phosphoribosyl)-imidazole-4-carboxamide. Phosphoribosyl-AMP + H2O <=> 5-(5-Phospho-D-ribosylaminoformimino)-1-(5-phosphoribosyl)-imidazole-4-carboxamide (R04037, EC 3.5.4.19). Catalysed by phosphoribosyl-AMP cyclohydrolase / phosphoribosyl-ATP pyrophosphohydrolase: hisI.
4. 5-(5-Phospho-D-ribosylaminoformimino)-1-(5-phosphoribosyl)-imidazole-4-carboxamide <=> N-(5'-Phospho-D-1'-ribulosylformimino)-5-amino-1-(5''-phospho-D-ribosyl)-4-imidazolecarboxamide (R04640, EC 5.3.1.16). Catalysed by phosphoribosylformimino-5-aminoimidazole carboxamide ribotide isomerase: hisA (CJJ81176_1588).
5. N-(5'-Phospho-D-1'-ribulosylformimino)-5-amino-1-(5''-phospho-D-ribosyl)-4-imidazolecarboxamide => D-erythro-1-(Imidazol-4-yl)glycerol 3-phosphate. N-(5'-Phospho-D-1'-ribulosylformimino)-5-amino-1-(5''-phospho-D-ribosyl)-4-imidazolecarboxamide + L-Glutamine <=> D-erythro-1-(Imidazol-4-yl)glycerol 3-phosphate + 1-(5'-Phosphoribosyl)-5-amino-4-imidazolecarboxamide + L-Glutamate (R04558, EC 4.3.2.10). Catalysed by imidazole glycerol-phosphate synthase subunit HisF: hisF-1 (CJJ81176_1331), hisF-2 (CJJ81176_1590); imidazole glycerol-phosphate synthase subunit HisH: hisH-1 (CJJ81176_1332), hisH-2 (CJJ81176_1587).
6. D-erythro-1-(Imidazol-4-yl)glycerol 3-phosphate => 3-(Imidazol-4-yl)-2-oxopropyl phosphate. D-erythro-1-(Imidazol-4-yl)glycerol 3-phosphate <=> 3-(Imidazol-4-yl)-2-oxopropyl phosphate + H2O (R03457, EC 4.2.1.19). Catalysed by imidazoleglycerol-phosphate dehydratase / histidinol-phosphatase: hisB (CJJ81176_1586).
7. 3-(Imidazol-4-yl)-2-oxopropyl phosphate => L-Histidinol phosphate. L-Histidinol phosphate + 2-Oxoglutarate <=> 3-(Imidazol-4-yl)-2-oxopropyl phosphate + L-Glutamate (R03243, EC 2.6.1.9). Catalysed by histidinol-phosphate aminotransferase: hisC (CJJ81176_0339).
8. L-Histidinol phosphate => L-Histidinol. L-Histidinol phosphate + H2O <=> L-Histidinol + Orthophosphate (R03013, EC 3.1.3.15). Catalysed by imidazoleglycerol-phosphate dehydratase / histidinol-phosphatase: hisB.
9. L-Histidinol => L-Histidinal. L-Histidinol + NAD+ <=> L-Histidinal + NADH + H+ (R03012, EC 1.1.1.23). Catalysed by histidinol dehydrogenase: hisD (CJJ81176_1585).
10. L-Histidinal => L-Histidine. L-Histidinal + H2O + NAD+ <=> L-Histidine + NADH + H+ (R01163, EC 1.1.1.23). Catalysed by histidinol dehydrogenase: hisD.

Shikimate pathway, phosphoenolpyruvate + erythrose-4P => chorismate (module M00022, complete in this genome)
1. Phosphoenolpyruvate + D-Erythrose 4-phosphate => 2-Dehydro-3-deoxy-D-arabino-heptonate 7-phosphate. Phosphoenolpyruvate + D-Erythrose 4-phosphate + H2O <=> 2-Dehydro-3-deoxy-D-arabino-heptonate 7-phosphate + Orthophosphate (R01826, EC 2.5.1.54). Catalysed by 3-deoxy-7-phosphoheptulonate synthase: CJJ81176_0739.
2. 2-Dehydro-3-deoxy-D-arabino-heptonate 7-phosphate => 3-Dehydroquinate. 2-Dehydro-3-deoxy-D-arabino-heptonate 7-phosphate <=> 3-Dehydroquinate + Orthophosphate (R03083, EC 4.2.3.4). Catalysed by 3-dehydroquinate synthase: aroB (CJJ81176_1026).
3. 3-Dehydroquinate => 3-Dehydroshikimate. 3-Dehydroquinate <=> 3-Dehydroshikimate + H2O (R03084, EC 4.2.1.10). Catalysed by 3-dehydroquinate dehydratase II: aroQ (CJJ81176_0104).
4. 3-Dehydroshikimate => Shikimate. Shikimate + NADP+ <=> 3-Dehydroshikimate + NADPH + H+ (R02413, EC 1.1.1.25). Catalysed by shikimate dehydrogenase: aroE (CJJ81176_0429).
5. Shikimate => Shikimate 3-phosphate. ATP + Shikimate <=> ADP + Shikimate 3-phosphate (R02412, EC 2.7.1.71). Catalysed by shikimate kinase: aroK (CJJ81176_0410).
6. Shikimate 3-phosphate => 5-O-(1-Carboxyvinyl)-3-phosphoshikimate. Phosphoenolpyruvate + Shikimate 3-phosphate <=> Orthophosphate + 5-O-(1-Carboxyvinyl)-3-phosphoshikimate (R03460, EC 2.5.1.19). Catalysed by 3-phosphoshikimate 1-carboxyvinyltransferase: aroA (CJJ81176_0904).
7. 5-O-(1-Carboxyvinyl)-3-phosphoshikimate => Chorismate. 5-O-(1-Carboxyvinyl)-3-phosphoshikimate <=> Chorismate + Orthophosphate (R01714, EC 4.2.3.5). Catalysed by chorismate synthase: aroC (CJJ81176_1625).

Tryptophan biosynthesis, chorismate => tryptophan (module M00023, complete in this genome)
1. Chorismate => Anthranilate. Chorismate + Ammonia <=> Anthranilate + Pyruvate + H2O (R00985, EC 4.1.3.27). Catalysed by anthranilate synthase component I: trpE (CJJ81176_0369); anthranilate synthase/phosphoribosyltransferase: trpD (CJJ81176_0370). Alternatively: Chorismate + L-Glutamine <=> Anthranilate + Pyruvate + L-Glutamate (R00986, EC 4.1.3.27). Catalysed by anthranilate synthase component I: trpE; anthranilate synthase/phosphoribosyltransferase: trpD.
2. Anthranilate => N-(5-Phospho-D-ribosyl)anthranilate. N-(5-Phospho-D-ribosyl)anthranilate + Diphosphate <=> Anthranilate + 5-Phospho-alpha-D-ribose 1-diphosphate (R01073, EC 2.4.2.18). Catalysed by anthranilate synthase/phosphoribosyltransferase: trpD.
3. N-(5-Phospho-D-ribosyl)anthranilate <=> 1-(2-Carboxyphenylamino)-1-deoxy-D-ribulose 5-phosphate (R03509, EC 5.3.1.24). Catalysed by phosphoribosylanthranilate isomerase: trpF (CJJ81176_0371).
4. 1-(2-Carboxyphenylamino)-1-deoxy-D-ribulose 5-phosphate => Indoleglycerol phosphate. 1-(2-Carboxyphenylamino)-1-deoxy-D-ribulose 5-phosphate <=> Indoleglycerol phosphate + CO2 + H2O (R03508, EC 4.1.1.48). Catalysed by indole-3-glycerol phosphate synthase: trpC (CJJ81176_0519).
5. Indoleglycerol phosphate => L-Tryptophan. L-Serine + Indoleglycerol phosphate <=> L-Tryptophan + D-Glyceraldehyde 3-phosphate + H2O (R02722, EC 4.2.1.20). Catalysed by tryptophan synthase alpha chain: trpA (CJJ81176_0373); tryptophan synthase beta chain: trpB (CJJ81176_0372).

Glycolysis, core module involving three-carbon compounds (module M00002, complete in this genome)
1. Glycerone phosphate <=> D-Glyceraldehyde 3-phosphate. D-Glyceraldehyde 3-phosphate <=> Glycerone phosphate (R01015, EC 5.3.1.1). Catalysed by triosephosphate isomerase (TIM): tpiA (CJJ81176_1400).
2. D-Glyceraldehyde 3-phosphate <=> 3-Phospho-D-glyceroyl phosphate. D-Glyceraldehyde 3-phosphate + Orthophosphate + NAD+ <=> 3-Phospho-D-glyceroyl phosphate + NADH + H+ (R01061, EC 1.2.1.12). Catalysed by glyceraldehyde 3-phosphate dehydrogenase (phosphorylating): gapA (CJJ81176_1402).
3. 3-Phospho-D-glyceroyl phosphate <=> 3-Phospho-D-glycerate. ATP + 3-Phospho-D-glycerate <=> ADP + 3-Phospho-D-glyceroyl phosphate (R01512, EC 2.7.2.3). Catalysed by phosphoglycerate kinase: pgk (CJJ81176_1401).
4. 3-Phospho-D-glycerate <=> 2-Phospho-D-glycerate. 2-Phospho-D-glycerate <=> 3-Phospho-D-glycerate (R01518, EC 5.4.2.12). Catalysed by 2,3-bisphosphoglycerate-independent phosphoglycerate mutase: pgm (CJJ81176_0460).
5. 2-Phospho-D-glycerate <=> Phosphoenolpyruvate. 2-Phospho-D-glycerate <=> Phosphoenolpyruvate + H2O (R00658, EC 4.2.1.11). Catalysed by enolase 1/2/3: eno (CJJ81176_1668).
6. Phosphoenolpyruvate => Pyruvate. ATP + Pyruvate <=> ADP + Phosphoenolpyruvate (R00200, EC 2.7.1.40). Catalysed by pyruvate kinase: pyk (CJJ81176_0415).

Threonine biosynthesis, aspartate => homoserine => threonine (module M00018, complete in this genome)
1. L-Aspartate => 4-Phospho-L-aspartate. Reaction R00480 (CJJ81176_0610), as in step 1 of module M00016.
2. 4-Phospho-L-aspartate => L-Aspartate 4-semialdehyde. Reaction R02291 (asd), as in step 2 of module M00016.
3. L-Aspartate 4-semialdehyde => L-Homoserine. L-Homoserine + NAD+ <=> L-Aspartate 4-semialdehyde + NADH + H+ (R01773, EC 1.1.1.3). Catalysed by homoserine dehydrogenase: hom (CJJ81176_0185). Alternatively: L-Homoserine + NADP+ <=> L-Aspartate 4-semialdehyde + NADPH + H+ (R01775, EC 1.1.1.3). Catalysed by homoserine dehydrogenase: hom.
4. L-Homoserine => O-Phospho-L-homoserine. ATP + L-Homoserine <=> ADP + O-Phospho-L-homoserine (R01771, EC 2.7.1.39). Catalysed by homoserine kinase: thrB (CJJ81176_0169).
5. O-Phospho-L-homoserine => L-Threonine. O-Phospho-L-homoserine + H2O <=> L-Threonine + Orthophosphate (R01466, EC 4.2.3.1). Catalysed by threonine synthase: thrC (CJJ81176_0833).

Pentose phosphate pathway, non-oxidative phase, fructose-6P => ribose-5P (module M00007, complete in this genome)
1. D-Fructose 6-phosphate + D-Glyceraldehyde 3-phosphate <=> D-Erythrose 4-phosphate + D-Xylulose 5-phosphate (R01067, EC 2.2.1.1). Catalysed by transketolase: tkt (CJJ81176_1636).
2. D-Erythrose 4-phosphate + D-Fructose 6-phosphate <=> Sedoheptulose 7-phosphate + D-Glyceraldehyde 3-phosphate. Sedoheptulose 7-phosphate + D-Glyceraldehyde 3-phosphate <=> D-Erythrose 4-phosphate + D-Fructose 6-phosphate (R08575, EC 2.2.1.2). Catalysed by transaldolase: tal (CJJ81176_0307).
3. Sedoheptulose 7-phosphate + D-Glyceraldehyde 3-phosphate <=> D-Ribose 5-phosphate + D-Xylulose 5-phosphate (R01641, EC 2.2.1.1). Catalysed by transketolase: tkt.
4. D-Xylulose 5-phosphate <=> D-Ribulose 5-phosphate. D-Ribulose 5-phosphate <=> D-Xylulose 5-phosphate (R01529, EC 5.1.3.1). Catalysed by ribulose-phosphate 3-epimerase: rpe (CJJ81176_0476).
5. D-Ribulose 5-phosphate <=> D-Ribose 5-phosphate. D-Ribose 5-phosphate <=> D-Ribulose 5-phosphate (R01056, EC 5.3.1.6). Catalysed by ribose 5-phosphate isomerase B: rpiB (CJJ81176_0932).

Serine biosynthesis, glycerate-3P => serine (module M00020, complete in this genome)
1. 3-Phospho-D-glycerate <=> 3-Phosphonooxypyruvate. 3-Phospho-D-glycerate + NAD+ <=> 3-Phosphonooxypyruvate + NADH + H+ (R01513, EC 1.1.1.95). Catalysed by D-3-phosphoglycerate dehydrogenase / 2-oxoglutarate reductase: serA (CJJ81176_0900).
2. 3-Phosphonooxypyruvate <=> O-Phospho-L-serine. O-Phospho-L-serine + 2-Oxoglutarate <=> 3-Phosphonooxypyruvate + L-Glutamate (R04173, EC 2.6.1.52). Catalysed by phosphoserine aminotransferase: serC (CJJ81176_0348).
3. O-Phospho-L-serine => L-Serine. O-Phospho-L-serine + H2O <=> L-Serine + Orthophosphate (R00582, EC 3.1.3.3). Catalysed by phosphoserine phosphatase: serB (CJJ81176_0308).

Citrate cycle, first carbon oxidation, oxaloacetate => 2-oxoglutarate (module M00010, complete in this genome)
1. Oxaloacetate + Acetyl-CoA => Citrate. Citrate + CoA <=> Acetyl-CoA + H2O + Oxaloacetate (R00351, EC 2.3.3.1). Catalysed by citrate synthase: gltA (CJJ81176_1675).
2. Citrate => Isocitrate. Citrate <=> cis-Aconitate + H2O (R01325, EC 4.2.1.3). Catalysed by aconitate hydratase 2 / 2-methylisocitrate dehydratase: acnB (CJJ81176_0852). Then: Isocitrate <=> cis-Aconitate + H2O (R01900, EC 4.2.1.3). Catalysed by aconitate hydratase 2 / 2-methylisocitrate dehydratase: acnB. Alternatively: Citrate <=> Isocitrate (R01324, EC 4.2.1.3). Catalysed by aconitate hydratase 2 / 2-methylisocitrate dehydratase: acnB.
3. Isocitrate => 2-Oxoglutarate. Isocitrate + NADP+ <=> Oxalosuccinate + NADPH + H+ (R01899, EC 1.1.1.42). Catalysed by isocitrate dehydrogenase: icd (CJJ81176_0556). Then: Oxalosuccinate <=> 2-Oxoglutarate + CO2 (R00268, EC 1.1.1.42). Catalysed by isocitrate dehydrogenase: icd. Alternatively: Isocitrate + NADP+ <=> 2-Oxoglutarate + CO2 + NADPH + H+ (R00267, EC 1.1.1.42). Catalysed by isocitrate dehydrogenase: icd.

Proline biosynthesis, glutamate => proline (module M00015, complete in this genome)
1. L-Glutamate => L-Glutamyl 5-phosphate. ATP + L-Glutamate <=> ADP + L-Glutamyl 5-phosphate (R00239, EC 2.7.2.11). Catalysed by glutamate 5-kinase: proB (CJJ81176_0132).
2. L-Glutamyl 5-phosphate => L-Glutamate 5-semialdehyde. L-Glutamate 5-semialdehyde + Orthophosphate + NADP+ <=> L-Glutamyl 5-phosphate + NADPH + H+ (R03313, EC 1.2.1.41). Catalysed by glutamate-5-semialdehyde dehydrogenase: proA (CJJ81176_0583).
3. L-Glutamate 5-semialdehyde => (S)-1-Pyrroline-5-carboxylate. L-Glutamate 5-semialdehyde <=> (S)-1-Pyrroline-5-carboxylate + H2O (R03314). Non-enzymatic.
4. (S)-1-Pyrroline-5-carboxylate => L-Proline. L-Proline + NADP+ <=> (S)-1-Pyrroline-5-carboxylate + NADPH + H+ (R01251, EC 1.5.1.2). Catalysed by pyrroline-5-carboxylate reductase: proC (CJJ81176_1094).

Arginine biosynthesis, ornithine => arginine (module M00844, complete in this genome)
1. Carbamoyl phosphate + L-Ornithine => L-Citrulline. Carbamoyl phosphate + L-Ornithine <=> Orthophosphate + L-Citrulline (R01398, EC 2.1.3.3). Catalysed by ornithine carbamoyltransferase: argF (CJJ81176_1012).
2. L-Citrulline + L-Aspartate => N-(L-Arginino)succinate. ATP + L-Citrulline + L-Aspartate <=> AMP + Diphosphate + N-(L-Arginino)succinate (R01954, EC 6.3.4.5). Catalysed by argininosuccinate synthase: argG (CJJ81176_0692).
3. N-(L-Arginino)succinate => L-Arginine + Fumarate. N-(L-Arginino)succinate <=> Fumarate + L-Arginine (R01086, EC 4.3.2.1). Catalysed by argininosuccinate lyase: argH (CJJ81176_0938).

Cysteine biosynthesis, serine => cysteine (module M00021, complete in this genome)
1. L-Serine => O-Acetyl-L-serine. L-Serine + Acetyl-CoA <=> O-Acetyl-L-serine + CoA (R00586, EC 2.3.1.30). Catalysed by serine O-acetyltransferase: cysE (CJJ81176_0784).
2. O-Acetyl-L-serine + Hydrogen sulfide => L-Cysteine. O-Acetyl-L-serine + Hydrogen sulfide <=> L-Cysteine + Acetate (R00897, EC 2.5.1.47). Catalysed by cysteine synthase: cysK (CJJ81176_0920).

Methionine biosynthesis, aspartate => homoserine => methionine (module M00017, partly present)
1. L-Aspartate => 4-Phospho-L-aspartate. Reaction R00480 (CJJ81176_0610), as in step 1 of module M00016.
2. 4-Phospho-L-aspartate => L-Aspartate 4-semialdehyde. Reaction R02291 (asd), as in step 2 of module M00016.
3. L-Aspartate 4-semialdehyde => L-Homoserine. Reaction R01773 (hom), as in step 3 of module M00018. Alternatively: Reaction R01775 (hom), as in step 3 of module M00018.
4. L-Homoserine => O-Succinyl-L-homoserine. Succinyl-CoA + L-Homoserine <=> CoA + O-Succinyl-L-homoserine (R01777, EC 2.3.1.46). Catalysed by homoserine O-succinyltransferase/O-acetyltransferase: metA (CJJ81176_0022).
5. O-Succinyl-L-homoserine => L-Cystathionine. Reaction R03260. No gene is listed for this step.
6. From the product of step 3: L-Homoserine => O-Phospho-L-homoserine. Reaction R01771 (thrB), as in step 4 of module M00018.
7. O-Phospho-L-homoserine => L-Cystathionine. Reaction R13363. No gene is listed for this step.
8. L-Cystathionine => L-Homocysteine. L-Cystathionine + H2O <=> L-Homocysteine + Ammonia + Pyruvate (R01286, EC 4.4.1.13). Catalysed by cysteine-S-conjugate beta-lyase: metC (CJJ81176_1392).
9. L-Homocysteine => L-Methionine. 5-Methyltetrahydropteroyltri-L-glutamate + L-Homocysteine <=> Tetrahydropteroyltri-L-glutamate + L-Methionine (R04405, EC 2.1.1.14). Catalysed by 5-methyltetrahydropteroyltriglutamate--homocysteine methyltransferase: metE (CJJ81176_1216).

Arginine biosynthesis, glutamate => acetylcitrulline => arginine (module M00845, partly present)
1. L-Glutamate => N-Acetyl-L-glutamate. Acetyl-CoA + L-Glutamate <=> CoA + N-Acetyl-L-glutamate (R00259, EC 2.3.1.1). Catalysed by N-acetylglutamate synthase: CJJ81176_0250.
2. N-Acetyl-L-glutamate => N-Acetyl-L-glutamate 5-phosphate. ATP + N-Acetyl-L-glutamate <=> ADP + N-Acetyl-L-glutamate 5-phosphate (R02649, EC 2.7.2.8). Catalysed by acetylglutamate kinase: argB (CJJ81176_0251).
3. N-Acetyl-L-glutamate 5-phosphate => N-Acetyl-L-glutamate 5-semialdehyde. N-Acetyl-L-glutamate 5-semialdehyde + Orthophosphate + NADP+ <=> N-Acetyl-L-glutamate 5-phosphate + NADPH + H+ (R03443, EC 1.2.1.38). Catalysed by N-acetyl-gamma-glutamyl-phosphate reductase: argC (CJJ81176_0249).
4. N-Acetyl-L-glutamate 5-semialdehyde => N-Acetylornithine. N-Acetylornithine + 2-Oxoglutarate <=> N-Acetyl-L-glutamate 5-semialdehyde + L-Glutamate (R02283, EC 2.6.1.11). Catalysed by acetylornithine/N-succinyldiaminopimelate aminotransferase: argD.
5. N-Acetylornithine + Carbamoyl phosphate => N-Acetyl-L-citrulline. Reaction R07245. No gene is listed for this step.
6. N-Acetyl-L-citrulline => L-Citrulline. Reaction R09107. No gene is listed for this step.
7. L-Citrulline + L-Aspartate => N-(L-Arginino)succinate. Reaction R01954 (argG), as in step 2 of module M00844.
8. N-(L-Arginino)succinate => L-Arginine + Fumarate. Reaction R01086 (argH), as in step 3 of module M00844.

Tyrosine biosynthesis, chorismate => HPP => tyrosine (module M00025, partly present)
1. Chorismate <=> Prephenate (R01715, EC 5.4.99.5). Catalysed by chorismate mutase / prephenate dehydratase: pheA (CJJ81176_0338).
2. Prephenate => 3-(4-Hydroxyphenyl)pyruvate. Prephenate + NAD+ <=> 3-(4-Hydroxyphenyl)pyruvate + CO2 + NADH + H+ (R01728, EC 1.3.1.12). Catalysed by prephenate dehydrogenase: tyrA (CJJ81176_0165).
3. 3-(4-Hydroxyphenyl)pyruvate => L-Tyrosine. L-Tyrosine + 2-Oxoglutarate <=> 3-(4-Hydroxyphenyl)pyruvate + L-Glutamate (R00734, EC 2.6.1.1, 2.6.1.9). Catalysed by aspartate aminotransferase: aspC (CJJ81176_0783); histidinol-phosphate aminotransferase: hisC.

Isoleucine biosynthesis, pyruvate => 2-oxobutanoate (module M00535, partly present)
1. Pyruvate => (R)-2-Methylmalate. Reaction R07399. No gene is listed for this step.
2. (R)-2-Methylmalate => 2-Methylmaleate. (R)-2-Methylmalate <=> 2-Methylmaleate + H2O (R03896, EC 4.2.1.35). Catalysed by 3-isopropylmalate/(R)-2-methylmalate dehydratase large subunit: leuC (CJJ81176_0015); 3-isopropylmalate/(R)-2-methylmalate dehydratase small subunit: leuD (CJJ81176_0014).
3. 2-Methylmaleate => D-erythro-3-Methylmalate. 2-Methylmaleate + H2O <=> D-erythro-3-Methylmalate (R03898, EC 4.2.1.35). Catalysed by 3-isopropylmalate/(R)-2-methylmalate dehydratase large subunit: leuC; 3-isopropylmalate/(R)-2-methylmalate dehydratase small subunit: leuD.
4. D-erythro-3-Methylmalate => 2-Oxobutanoate. 2-Oxobutanoate + CO2 + NADH + H+ <=> D-erythro-3-Methylmalate + NAD+ (R00994, EC 1.1.1.85). Catalysed by 3-isopropylmalate dehydrogenase: leuB (CJJ81176_0016).

Further reactions
* L-Threonine => 2-Oxobutanoate. L-Threonine <=> 2-Oxobutanoate + Ammonia (R00996, EC 4.3.1.19). Catalysed by threonine dehydratase: ilvA (CJJ81176_0845).
* L-Methionine => S-Adenosyl-L-methionine. Orthophosphate + Diphosphate + S-Adenosyl-L-methionine <=> ATP + L-Methionine + H2O (R00177, EC 2.5.1.6). Catalysed by S-adenosylmethionine synthetase: metK (CJJ81176_1114).
* S-Ribosyl-L-homocysteine => L-Homocysteine. S-Ribosyl-L-homocysteine <=> (S)-4,5-Dihydroxypentane-2,3-dione + L-Homocysteine (R01291, EC 4.4.1.21). Catalysed by S-ribosylhomocysteine lyase: luxS (CJJ81176_1213).
* D-Fructose 1,6-bisphosphate <=> D-Glyceraldehyde 3-phosphate. D-Fructose 1,6-bisphosphate <=> Glycerone phosphate + D-Glyceraldehyde 3-phosphate (R01068, EC 4.1.2.13). Catalysed by fructose-bisphosphate aldolase, class II: fbaA (CJJ81176_0625).
* Prephenate => Phenylpyruvate. Prephenate <=> Phenylpyruvate + H2O + CO2 (R01373, EC 4.2.1.51). Catalysed by chorismate mutase / prephenate dehydratase: pheA.
* Phenylpyruvate => L-Phenylalanine. L-Phenylalanine + 2-Oxoglutarate <=> Phenylpyruvate + L-Glutamate (R00694, EC 2.6.1.1, 2.6.1.9). Catalysed by aspartate aminotransferase: aspC; histidinol-phosphate aminotransferase: hisC.
* L-Arogenate => L-Phenylalanine. L-Arogenate <=> L-Phenylalanine + H2O + CO2 (R00691, EC 4.2.1.51). Catalysed by chorismate mutase / prephenate dehydratase: pheA.
* D-Ribose 5-phosphate => 5-Phospho-alpha-D-ribose 1-diphosphate. ATP + D-Ribose 5-phosphate <=> AMP + 5-Phospho-alpha-D-ribose 1-diphosphate (R01049, EC 2.7.6.1). Catalysed by ribose-phosphate pyrophosphokinase: prsA (CJJ81176_0925).
* Pyruvate => Oxaloacetate. ATP + Pyruvate + HCO3- <=> ADP + Orthophosphate + Oxaloacetate (R00344, EC 6.4.1.1). Catalysed by pyruvate carboxylase subunit A: accC-1 (CJJ81176_1056); pyruvate carboxylase subunit B: CJJ81176_0940.
* 3-Methyl-2-oxobutanoic acid => alpha-Isopropylmalate. alpha-Isopropylmalate + CoA <=> Acetyl-CoA + 3-Methyl-2-oxobutanoic acid + H2O (R01213, EC 2.3.3.13). Catalysed by 2-isopropylmalate synthase: leuA (CJJ81176_0017), CJJ81176_0569.
* alpha-Isopropylmalate => (2R,3S)-3-Isopropylmalate. (2R,3S)-3-Isopropylmalate <=> alpha-Isopropylmalate (R10170, EC 4.2.1.33). Catalysed by 3-isopropylmalate/(R)-2-methylmalate dehydratase large subunit: leuC; 3-isopropylmalate/(R)-2-methylmalate dehydratase small subunit: leuD.
* (2R,3S)-3-Isopropylmalate => 4-Methyl-2-oxopentanoate. (2R,3S)-3-Isopropylmalate + NAD+ <=> 4-Methyl-2-oxopentanoate + CO2 + NADH + H+ (R10052, EC 1.1.1.85). Catalysed by 3-isopropylmalate dehydrogenase: leuB.
* L-Aspartate <=> Oxaloacetate. L-Aspartate + 2-Oxoglutarate <=> Oxaloacetate + L-Glutamate (R00355, EC 2.6.1.1). Catalysed by aspartate aminotransferase: aspC.
* L-Glutamate => L-Glutamine. ATP + L-Glutamate + Ammonia <=> ADP + Orthophosphate + L-Glutamine (R00253, EC 6.3.1.2). Catalysed by glutamine synthetase: glnA (CJJ81176_0722).
* L-Glutamine => L-Glutamate. 2 L-Glutamate + NADP+ <=> L-Glutamine + 2-Oxoglutarate + NADPH + H+ (R00114, EC 1.4.1.13). Catalysed by glutamate synthase (NADPH) large chain: gltB (CJJ81176_0033); glutamate synthase (NADPH) small chain: gltD (CJJ81176_0035).
* Glycine <=> L-Serine. 5,10-Methylenetetrahydrofolate + Glycine + H2O <=> Tetrahydrofolate + L-Serine (R00945, EC 2.1.2.1). Catalysed by glycine hydroxymethyltransferase: glyA (CJJ81176_0425).
* L-Serine => Pyruvate. L-Serine <=> Pyruvate + Ammonia (R00220, EC 4.3.1.17, 4.3.1.19). Catalysed by L-serine dehydratase: sdaA (CJJ81176_1615); threonine dehydratase: ilvA.
* (S)-1-Pyrroline-5-carboxylate => L-Proline. L-Proline + NAD+ <=> (S)-1-Pyrroline-5-carboxylate + NADH + H+ (R01248, EC 1.5.1.2). Catalysed by pyrroline-5-carboxylate reductase: proC.
* O-Phospho-L-serine => L-Cysteine. O-Phospho-L-serine + Hydrogen sulfide <=> L-Cysteine + Orthophosphate (R07274, EC 2.5.1.47). Catalysed by cysteine synthase: cysK.
* L-Histidinol => L-Histidine. L-Histidinol + 2 NAD+ + H2O <=> L-Histidine + 2 NADH + 2 H+ (R01158, EC 1.1.1.23). Catalysed by histidinol dehydrogenase: hisD.
* L-Leucine <=> 4-Methyl-2-oxopentanoate. L-Leucine + 2-Oxoglutarate <=> 4-Methyl-2-oxopentanoate + L-Glutamate (R01090, EC 2.6.1.42). Catalysed by branched-chain amino acid aminotransferase: ilvE.

Modules complete in this genome
* Valine/isoleucine biosynthesis, pyruvate => valine / 2-oxobutanoate => isoleucine (M00019)
* Serine biosynthesis, glycerate-3P => serine (M00020)
* Cysteine biosynthesis, serine => cysteine (M00021)
* Shikimate pathway, phosphoenolpyruvate + erythrose-4P => chorismate (M00022)
* Tryptophan biosynthesis, chorismate => tryptophan (M00023)
* Histidine biosynthesis, PRPP => histidine (M00026)
* Citrate cycle, first carbon oxidation, oxaloacetate => 2-oxoglutarate (M00010)
* Glycolysis, core module involving three-carbon compounds (M00002)
* PRPP biosynthesis, ribose-5P => PRPP (M00005)
* Pentose phosphate pathway, non-oxidative phase, fructose-6P => ribose-5P (M00007)
* Proline biosynthesis, glutamate => proline (M00015)
* Lysine biosynthesis, succinyl-DAP pathway, aspartate => lysine (M00016)
* Threonine biosynthesis, aspartate => homoserine => threonine (M00018)
* Isoleucine biosynthesis, threonine => 2-oxobutanoate => isoleucine (M00570)
* Leucine biosynthesis, 2-oxoisovalerate => 2-oxoisocaproate (M00432)
* Arginine biosynthesis, ornithine => arginine (M00844)
